888817.3 (emmamglass/ProbioticsAndWomensHealth): Cysteine and methionine metabolism
Organism: Streptococcus sanguinis SK405
25 reactions and 26 genes.
The model file names no subsystems; reactions are grouped by the subsystem or pathway that their identifiers have in BiGG, VMH, KEGG or MetaCyc, so a group may be only a fragment of its pathway.
Identifiers like mdv:C5Q96_00430 are KEGG genes, often of other species, which seem to stand in for this genome's matching genes.

1. 2-keto-4-methylthiobutyrate transamination (rxn32249_c), EC 2.6.1.5, 2.6.1.57
   4-methylthio 2-oxobutyrate + L-Glutamate <=> 2-Oxoglutarate + L-Methionine  (cytosol)
   Genes: mdv:C5Q96_00430

2. Methionine Adenosyltransferase (rxn28979_c), EC 2.5.1.6
   L-Methionine + H2O + ATP => Phosphate + PPi + S-Adenosyl-L-methionine + H+  (cytosol)
   Genes: ssa:SSA_1495

3. DNA (cytosine-5-)-methyltransferase (rxn35283_c), EC 2.1.1.37
   DNA cytosine + S-Adenosyl-L-methionine <=> DNA 5-methylcytosine + S-Adenosyl-homocysteine + H+  (cytosol)
   Genes: dsw:QR90_05065 or scf:Spaf_1188

4. S-Adenosyl-L-homocysteine homocysteinylribohydrolase (rxn00143_c), EC 3.2.2.9
   H2O + S-Adenosyl-homocysteine <=> S-Ribosylhomocysteine + Adenine  (cytosol)
   Genes: ssa:SSA_1639

5. 5'-methylthioadenosine nucleosidase (rxn30734_c), EC 3.2.2.16, 3.2.2.9
   H2O + 5-Methylthioadenosine <=> 5-Methylthio-D-ribose + Adenine  (cytosol)
   Genes: ssa:SSA_1639

6. S-Methyl-5'-Thioadenosine:Phosphate S-Methyl-5-Thio-Alpha-D-Ribosyl-Transferase (rxn01022_c), EC 2.4.2.28
   methylthioribose-1-phosphate + Adenine => Phosphate + 5-Methylthioadenosine  (cytosol)
   Genes: thef:E1B22_09150

7. S-(5-deoxy-D-ribos-5-yl)-L-homocysteine homocysteine-lyase[(4S)-4,5-dihydroxypentan-2,3-dione-forming] (rxn14169_c), EC 4.4.1.21
   S-Ribosylhomocysteine => N-(3-Oxododecanoyl)homoserine lactone + Homocysteine  (cytosol)
   Genes: ssa:SSA_1853

8. 5-Methyltetrahydrofolate:L-homocysteine S-methyltransferase (rxn35345_c), EC 2.1.1.13
   5-Methyltetrahydrofolate + Homocysteine <=> L-Methionine + Tetrahydrofolate  (cytosol)
   Genes: daa:AKL17_2636

9. L-methionine:oxidized-thioredoxin S-oxidoreductase (rxn06077_c), EC 1.8.4.13, 1.8.4.14
   H2O + L-Methionine + trdox <=> L-Methionine S-oxide + trdrd  (cytosol)
   Genes: sgo:SGO_0900

10. 5-Methyltetrahydropteroyltriglutamate---Homocysteine S-Methyltransferase (rxn35284_c), EC 2.1.1.14
   Homocysteine + 5-Methyltetrahydropteroyltri-L-glutamate => L-Methionine + Tetrahydropteroyltri-L-glutamate  (cytosol)
   Genes: ssa:SSA_0917 or ssa:SSA_0416

11. S-Adenosyl-L-methionine:L-homocysteine S-methyltransferase (rxn00452_c), EC 2.1.1.10
   S-Adenosyl-L-methionine + Homocysteine => S-Adenosyl-homocysteine + L-Methionine + H+  (cytosol)
   Genes: ssa:SSA_1096

12. L-Cystine L-Cysteine-Lyase (Deaminating) (rxn01735_c), EC 4.4.1.1, 4.4.1.8
   L-Cystine + H2O <=> Thiocysteine + NH3 + Pyruvate  (cytosol)
   Genes: ssa:SSA_1736 or fia:NA23_01565

13. 3-Mercaptopyruvate:cyanide sulfurtransferase (rxn02229_c), EC 2.8.1.2
   Sulfite + Mercaptopyruvate <=> Pyruvate + H2S2O3  (cytosol)
   Genes: frc:KX01_414

14. 3-Mercaptolactate:NAD+ oxidoreductase (rxn02228_c), EC 1.1.1.27
   3-Mercaptolactate + NAD <=> Mercaptopyruvate + NADH + H+  (cytosol)
   Genes: ssa:SSA_1221

15. Serine Acetyltransferase (rxn27109_c), EC 2.3.1.30
   Acetyl-CoA + L-Serine <=> O-Acetyl-L-serine + CoA  (cytosol)
   Genes: mpl:Mpal_1220 or ssa:SSA_2048

16. Cysteine Synthase (rxn32343_c), EC 2.5.1.47, 2.5.1.65
   H2S + O-Acetyl-L-serine => Acetate + L-Cysteine  (cytosol)
   Genes: ssa:SSA_1839 or bph:Bphy_7479

17. L-Cysteine Hydrogen-Sulfide-Lyase (Deaminating; Pyruvate-Forming) (rxn33352_c), EC 4.1.99.1, 4.4.1.1, 4.4.1.28
   H2O + L-Cysteine => H2S + NH3 + Pyruvate + H+  (cytosol)
   Genes: ssa:SSA_1736 or fia:NA23_01565

18. O-Acetyl-L-Homoserine:Hydrogen Sulfide S-(3-Amino-3-Carboxypropyl)Transferase (rxn35281_c), EC 2.5.1.49, 4.2.99.10
   H2S + O-Acetyl-L-homoserine => Acetate + Homocysteine  (cytosol)
   Genes: ssa:SSA_0855 or mgy:MGMSRv2__0393

19. O-Acetyl-L-Homoserine Succinate-Lyase (Adding Cysteine) (rxn33298_c), EC 2.5.1.48
   L-Cysteine + O-Acetyl-L-homoserine => Acetate + H+ + Cystathionine  (cytosol)
   Genes: ssa:SSA_1737

20. O-Succinylhomoserine (Thiol)-Lyase (rxn28045_c), EC 2.5.1.48, 4.2.99.9
   L-Cysteine + O-Succinyl-L-homoserine => Succinate + H+ + (2R)-2-azaniumyl-4-{[(2R)-2-azaniumyl-2-carboxylatoethyl]sulfanyl}butanoate  (cytosol)
   Genes: ssa:SSA_1737

21. Beta-cystathionase (rxn30634_c), EC 4.4.1.8
   (2R)-2-azaniumyl-4-{[(2R)-2-azaniumyl-2-carboxylatoethyl]sulfanyl}butanoate + H2O => NH3 + Pyruvate + Homocysteine  (cytosol)
   Genes: ssa:SSA_1736 or fia:NA23_01565

22. L-Serine hydro-lyase (deaminating) (rxn00426_c), EC 4.3.1.17
   L-Serine <=> Dehydroalanine + H2O  (cytosol)
   Genes: ssa:SSA_2361 or ssa:SSA_2362

23. Homoserine O-Succinyltransferase (rxn33981_c), EC 2.3.1.46
   Succinyl-CoA + L-Homoserine => O-Succinyl-L-homoserine + CoA  (cytosol)
   Genes: ssa:SSA_1420

24. METBALT-RXN (rxn27994_c), EC 2.5.1.48, 4.3.1.-
   H2O + O-Succinyl-L-homoserine => NH3 + Succinate + H+ + 2-Oxobutyrate  (cytosol)
   Genes: ssa:SSA_1737

25. Acetyl-CoA:L-homoserine O-acetyltransferase (rxn01303_c), EC 2.3.1.31
   Acetyl-CoA + L-Homoserine => O-Acetyl-L-homoserine + CoA  (cytosol)
   Genes: ssa:SSA_1420